Organism: Bos taurus
Category: Metabolite Pathway / Metabolic
Propagated by homology from SMP0041642

Summary
A triglyceride (TG, triacylglycerol, TAG, or triacylglyceride) is an ester derived from glycerol and three fatty acids. Triglycerides are the main constituents of body fat in humans and other animals, as well as vegetable fat. They are also present in the blood to enable the bidirectional transference of adipose fat and blood glucose from the liver, and are a major component of human skin oils (Wikipedia). De novo biosynthesis of triglycerides is also known as the phosphatidic acid pathway, and it is mainly associated with the liver and adipose tissue. All membrane-localized enzymes are coloured dark green in the image. First, dihydroxyacetone phosphate (or glycerone phosphate) from glycolysis is used by the cytosolic enzyme glycerol-3-phosphate dehydrogenase [NAD(+)] to synthesize sn-glycerol 3-phosphate. Second, the mitochondrial outer membrane enzyme glycerol-3-phosphate acyltransferase esterifies an acyl-group to the sn-1 position of sn-glycerol 3-phosphate to form 1-acyl-sn-glycerol 3-phosphate (lysophosphatidic acid or LPA). The next three steps are localized to the endoplasmic reticulum membrane. The enzyme 1-acyl-sn-glycerol-3-phosphate acyltransferase converts LPA into phosphatidic acid (1,2-diacyl-sn-glycerol 3-phosphate) by esterifying an acyl-group to the sn-2 position of the glycerol backbone. Next, magnesium-dependent phosphatidate phosphatase catalyzes the conversion of phosphatidic acid into diacylglycerol. Last, the enzyme diacylglycerol O-acyltransferase synthesizes triacylglycerol from diacylglycerol and a fatty acyl-CoA.

Reactions and transport
1. NADH + Dihydroxyacetone phosphate + Hydrogen Ion => NAD + Glycerol 3-phosphate; enzyme: Glycerol-3-phosphate dehydrogenase [NAD(+)], cytoplasmic (GPD1)
2. Isodocosanoyl-CoA + Glycerol 3-phosphate => Coenzyme A + LPA(i-22:0/0:0); enzyme: Dihydroxyacetone phosphate acyltransferase (GNPAT)
3. Transport: LPA(i-22:0/0:0) [Mitochondrial Outer Membrane] => LPA(i-22:0/0:0) [Endoplasmic Reticulum Membrane]
4. LPA(i-22:0/0:0) + Tridecanoyl-CoA => Coenzyme A + PA(i-22:0/13:0); enzyme: 1-acyl-sn-glycerol-3-phosphate acyltransferase alpha (AGPAT1)
5. PA(i-22:0/13:0) + Water => DG(i-22:0/13:0/0:0) + Phosphate; enzyme: Lipin 1 (LPIN1)
6. Palmityl-CoA + DG(i-22:0/13:0/0:0) => Coenzyme A + TG(i-22:0/13:0/16:0); enzyme: Diacylglycerol O-acyltransferase 1 (DGAT1)

Linked pathways
Glycolysis via Dihydroxyacetone phosphate

Proteins
Glycerol-3-phosphate dehydrogenase [NAD(+)], cytoplasmic (GPD1, Q5EA88); Dihydroxyacetone phosphate acyltransferase (GNPAT, A4IF87); Lipin 1 (LPIN1, E1BPE8); Diacylglycerol O-acyltransferase 1 (DGAT1, Q8MK44); 1-acyl-sn-glycerol-3-phosphate acyltransferase alpha (AGPAT1, Q95JH2)

Metabolites
Coenzyme A; DG(i-22:0/13:0/0:0); Dihydroxyacetone phosphate; Glycerol 3-phosphate; Hydrogen Ion; Isodocosanoyl-CoA; LPA(i-22:0/0:0); NAD; NADH; PA(i-22:0/13:0); Palmityl-CoA; Phosphate; TG(i-22:0/13:0/16:0); Tridecanoyl-CoA; Water

References
PMID 8944226, PMID 16305752, PMID 11860120, PMID 19393038, PMID 11827942, PMID 12077321

Pathway: De Novo Triacylglycerol Biosynthesis TG(i-22:0/13:0/16:0) (SMP0111507, PW112550)